A KEGG organism pathway
Organism: Flavobacterium sp. SLB02 (Prokaryotes > Bacteria > Bacteroidota > Flavobacterium)
Derived from the reference map by orthology, which does not show that the pathway is active here.
Only part of this genome's gene assignments is listed here.

[Reaction sequence 1 (genes listed for only part of it)]
1) Propanoyl-CoA => (S)-Methylmalonyl-CoA. Reaction R01859.
2) (S)-Methylmalonyl-CoA <=> (R)-Methylmalonyl-CoA. (R)-Methylmalonyl-CoA <=> (S)-Methylmalonyl-CoA (R02765, EC 5.1.99.1). Catalysed by methylmalonyl-CoA/ethylmalonyl-CoA epimerase: mce (GIY83_21625).
3) (R)-Methylmalonyl-CoA <=> Succinyl-CoA (R00833, EC 5.4.99.2). Catalysed by methylmalonyl-CoA mutase: scpA (GIY83_24775).

[Further reactions]
* (2S,3R)-3-Hydroxybutane-1,2,3-tricarboxylate <=> Succinate. (2S,3R)-3-Hydroxybutane-1,2,3-tricarboxylate <=> Pyruvate + Succinate (R00409, EC 4.1.3.30). Catalysed by isocitrate/methylisocitrate lyase: aceA (GIY83_16170).
* Propanoyl-CoA <=> Propionyladenylate. Propionyladenylate + CoA <=> AMP + Propanoyl-CoA (R00926, EC 6.2.1.1). Catalysed by acetyl-CoA synthetase: acs (GIY83_08250).
* Propionyladenylate <=> Propanoate. ATP + Propanoate <=> Diphosphate + Propionyladenylate (R01354, EC 6.2.1.1). Catalysed by acetyl-CoA synthetase: acs.
* Propanoyl phosphate <=> Propanoyl-CoA. Propanoyl-CoA + Orthophosphate <=> Propanoyl phosphate + CoA (R00921, EC 2.3.1.8). Catalysed by phosphate acetyltransferase: GIY83_11695.
* 2-Oxobutanoate <=> Propanoyl-CoA. 2-Oxobutanoate + CoA <=> Propanoyl-CoA + Formate (R06987, EC 2.3.1.54). Catalysed by formate C-acetyltransferase: pflB (GIY83_17285).
* Enzyme N6-(dihydrolipoyl)lysine => Enzyme N6-(lipoyl)lysine. Enzyme N6-(dihydrolipoyl)lysine + NAD+ <=> Enzyme N6-(lipoyl)lysine + NADH + H+ (R07618, EC 1.8.1.4). Catalysed by dihydrolipoyl dehydrogenase: lpdA (GIY83_02460), lpdA (GIY83_10995), lpdA (GIY83_14390).
* Acetyl-CoA => Malonyl-CoA. ATP + Acetyl-CoA + HCO3- <=> ADP + Orthophosphate + Malonyl-CoA (R00742, EC 6.4.1.2). Catalysed by acetyl-CoA carboxylase, biotin carboxylase subunit: accC (GIY83_21685); acetyl-CoA carboxylase carboxyl transferase subunit beta: accD (GIY83_17595); acetyl-CoA carboxylase biotin carboxyl carrier protein: accB (GIY83_21680).
* Succinate <=> Succinyl-CoA. ATP + Succinate + CoA <=> ADP + Orthophosphate + Succinyl-CoA (R00405, EC 6.2.1.5). Catalysed by succinyl-CoA synthetase alpha subunit: sucD (GIY83_08445); succinyl-CoA synthetase beta subunit: sucC (GIY83_14190).

This pathway is Propanoate metabolism - Flavobacterium sp. SLB02.
KEGG pathway flz00640
Class: Metabolism > Carbohydrate metabolism
